One subsystem of NT5022 (franciscozorrilla/melanie_screen_GEMs), a genome-scale metabolic model of an organism or community that the file does not name: 19 reactions and 19 genes.
The model file names no subsystems; reactions are grouped by the subsystem or pathway that their identifiers have in BiGG, VMH, KEGG or MetaCyc, so a group may be only a fragment of its pathway.

- D-Erythrose 4-phosphate + H2O + Phosphoenolpyruvate -> 2-Dehydro-3-deoxy-D-arabino-heptonate 7-phosphate + Phosphate in the cytosol. 3-deoxy-D-arabino-heptulosonate 7-phosphate synthetase (EC 2.5.1.54), encoded by NZ_CP028341_1_282 or NZ_CP028341_1_283.
- 2-Dehydro-3-deoxy-D-arabino-heptonate 7-phosphate -> 3-Dehydroquinate + Phosphate in the cytosol. 3-dehydroquinate synthase (EC 4.2.3.4), encoded by NZ_CP028341_1_800.
- 3-Dehydroquinate -> 3-Dehydroshikimate + H2O in the cytosol. 3-dehydroquinate dehydratase, irreversible (EC 4.2.1.10), encoded by NZ_CP028341_1_670 or NZ_CP028341_1_801.
- 3-Dehydroshikimate + H+ + NADPH <-> NADP+ + Shikimate in the cytosol. Shikimate dehydrogenase (EC 1.1.1.282), encoded by NZ_CP028341_1_1020.
- ATP + Shikimate -> ADP + H+ + Shikimate 5-phosphate in the cytosol. Shikimate kinase (EC 2.7.1.71), no gene assigned.
- Phosphoenolpyruvate + Shikimate 5-phosphate <-> 5-O-(1-Carboxyvinyl)-3-phosphoshikimate + Phosphate in the cytosol. 3-phosphoshikimate 1-carboxyvinyltransferase (EC 2.5.1.19), encoded by NZ_CP028341_1_779.
- 5-O-(1-Carboxyvinyl)-3-phosphoshikimate -> Chorismate + Phosphate in the cytosol. Chorismate synthase (EC 4.2.3.5), encoded by NZ_CP028341_1_799.
- Chorismate + L-Glutamine -> Anthranilate + L-Glutamate + H+ + Pyruvate in the cytosol. Anthranilate synthase (EC 4.1.3.27), encoded by NZ_CP028341_1_888.
- Anthranilate + 5-Phospho-alpha-D-ribose 1-diphosphate -> Diphosphate + N-(5-Phospho-D-ribosyl)anthranilate in the cytosol. Anthranilate phosphoribosyltransferase (EC 2.4.2.18), encoded by NZ_CP028341_1_1249.
- N-(5-Phospho-D-ribosyl)anthranilate -> 1-(2-Carboxyphenylamino)-1-deoxy-D-ribulose 5-phosphate in the cytosol. Phosphoribosylanthranilate isomerase (irreversible) (EC 5.3.1.24), encoded by NZ_CP028341_1_1353.
- 1-(2-Carboxyphenylamino)-1-deoxy-D-ribulose 5-phosphate + H+ -> C'-(3-Indolyl)-glycerol 3-phosphate + CO2 + H2O in the cytosol. Indole-3-glycerol-phosphate synthase (EC 4.1.1.48), no gene assigned.
- C'-(3-Indolyl)-glycerol 3-phosphate + L-Serine -> Glyceraldehyde 3-phosphate + H2O + L-Tryptophan in the cytosol. Tryptophan synthase (indoleglycerol phosphate) (EC 4.2.1.20), encoded by NZ_CP028341_1_889 and NZ_CP028341_1_890.
- C'-(3-Indolyl)-glycerol 3-phosphate -> Glyceraldehyde 3-phosphate + Indole in the cytosol. Tryptophan synthase (indoleglycerol phosphate) (EC 4.2.1.20), encoded by NZ_CP028341_1_889 and NZ_CP028341_1_890.
- Indole + L-Serine -> H2O + L-Tryptophan in the cytosol. Tryptophan synthase (indole) (EC 4.2.1.20), encoded by NZ_CP028341_1_889 and NZ_CP028341_1_890.
- 2-Oxoglutarate + L-Phenylalanine <-> L-Glutamate + Phenylpyruvate in the cytosol. Phenylalanine transaminase (EC 2.6.1.9), encoded by NZ_CP028341_1_204 or NZ_CP028341_1_254 or NZ_CP028341_1_275.
- 2-Oxoglutarate + L-Tyrosine <-> 3-(4-Hydroxyphenyl)pyruvate + L-Glutamate in the cytosol. Tyrosine transaminase (EC 2.6.1.1, 2.6.1.5, 2.6.1.57), encoded by NZ_CP028341_1_204 or NZ_CP028341_1_254 or NZ_CP028341_1_275.
- Chorismate -> Prephenate in the cytosol. Chorismate mutase (EC 5.4.99.5), encoded by NZ_CP028341_1_1296 or NZ_CP028341_1_1608.
- NAD+ + Prephenate -> 3-(4-Hydroxyphenyl)pyruvate + CO2 + NADH in the cytosol. Prephenate dehydrogenase (EC 1.3.1.12), encoded by NZ_CP028341_1_1295 or NZ_CP028341_1_1608.
- H+ + Prephenate -> CO2 + H2O + Phenylpyruvate in the cytosol. Prephenate dehydratase (EC 4.2.1.91), encoded by NZ_CP028341_1_1296.

Genes: NZ_CP028341_1_1249, NZ_CP028341_1_888, NZ_CP028341_1_1296, NZ_CP028341_1_1608, NZ_CP028341_1_799, NZ_CP028341_1_282, NZ_CP028341_1_283, NZ_CP028341_1_800, NZ_CP028341_1_670, NZ_CP028341_1_801, NZ_CP028341_1_204, NZ_CP028341_1_254, NZ_CP028341_1_275, NZ_CP028341_1_1295, NZ_CP028341_1_1353, NZ_CP028341_1_779, NZ_CP028341_1_1020, NZ_CP028341_1_889, NZ_CP028341_1_890

Subsystem: Tyrosine, Tryptophan, and Phenylalanine Metabolism